One subsystem of AGORA2 Streptococcus pneumoniae SPN033038, a genome-scale metabolic model of Streptococcus pneumoniae SPN033038, version 2.01: 15 reactions and 17 genes.

1. acetaldehyde dehydrogenase (acetylating), EC 1.2.1.10
   Acetaldehyde + Coenzyme A + Nicotinamide adenine dinucleotide <-> Acetyl-CoA + proton + Nicotinamide adenine dinucleotide - reduced  (cytosol)

2. Acetyl-CoA:carbon-dioxide ligase (ADP-forming), EC 6.4.1.2
   Acetyl-CoA + Carboxybiotin-carboxyl-carrier protein -> Holocarboxylase (biotin covalent bound to Lys residue of apoC) + Malonyl-CoA  (cytosol)
   Genes: SPN033038_RS08435 and SPN033038_RS08430

3. phosphotransacetylase, EC 2.3.1.8
   Acetyl-CoA + hydrogenphosphate <-> Acetyl phosphate + Coenzyme A  (cytosol)
   Genes: SPN033038_RS00390

4. acetate kinase, EC 2.7.2.1
   Acetate + ATP <-> Acetyl phosphate + ADP  (cytosol)
   Genes: SPN033038_RS06185

5. alcohol dehydrogenase (glycerol), EC 1.1.1.1
   D-Glyceraldehyde + proton + Nicotinamide adenine dinucleotide - reduced <-> Glycerol + Nicotinamide adenine dinucleotide  (cytosol)
   Genes: SPN033038_RS07725 or SPN033038_RS04070

6. Lactaldehyde Dehydrogenase, EC 1.2.1.22
   Water + (S)-lactaldehyde + Nicotinamide adenine dinucleotide -> 2 proton + L-lactate + Nicotinamide adenine dinucleotide - reduced  (cytosol)
   Genes: SPN033038_RS05525

7. L-Lactate dehydrogenase, irreversible
   2 Ferricytochrome c + L-lactate -> 2 Ferrocytochrome C + 2 proton + Pyruvate  (cytosol)
   Genes: SPN033038_RS00935

8. pyruvate formate lyase, EC 2.3.1.54
   Coenzyme A + Pyruvate -> Acetyl-CoA + Formate  (cytosol)
   Genes: (SPN033038_RS07565 or SPN033038_RS08585) or (SPN033038_RS07535 or SPN033038_RS04765)

9. pyruvate oxidase, EC 1.2.3.3
   proton + O2 + hydrogenphosphate + Pyruvate -> Acetyl phosphate + Carbon dioxide + Hydrogen peroxide  (cytosol)
   Genes: SPN033038_RS09860

10. L-Lactate dehydrogenase (ubiquinone), EC 1.1.2.3
   L-lactate + Ubiquinone-8 -> Pyruvate + Ubiquinol-8  (cytosol)
   Genes: SPN033038_RS00935

11. L-Lactate dehydrogenase (menaquinone), EC 1.1.2.3
   L-lactate + Menaquinone 8 -> Menaquinol 8 + Pyruvate  (cytosol)
   Genes: SPN033038_RS00935

12. phosphoenolpyruvate carboxylase, reversible, EC 4.1.1.31
   proton + Oxaloacetate + hydrogenphosphate <-> Carbon dioxide + Water + Phosphoenolpyruvate  (cytosol)
   Genes: SPN033038_RS00230

13. Dihydroxyacetone phosphotransferase, EC 2.7.1.121
   glycerone + Phosphoenolpyruvate -> Dihydroxyacetone phosphate + Pyruvate  (cytosol)
   Genes: SPN033038_RS00735 or SPN033038_RS00735

14. Hydroxyacylglutathione Hydrolase, EC 3.1.2.6
   Water + (R)-S-lactoylglutathionate(1-) -> Reduced glutathione + proton + D-lactate  (cytosol)
   Genes: SPN033038_RS02950

15. Lactoylglutathione Lyase, EC 4.4.1.5
   Reduced glutathione + methylglyoxal -> (R)-S-lactoylglutathionate(1-)  (cytosol)
   Genes: SPN033038_RS11135

Genes: SPN033038_RS08435, SPN033038_RS08430, SPN033038_RS06185, SPN033038_RS07725, SPN033038_RS04070, SPN033038_RS00735, SPN033038_RS02950, SPN033038_RS05525, SPN033038_RS11135, SPN033038_RS00935, SPN033038_RS07565, SPN033038_RS08585, SPN033038_RS07535, SPN033038_RS04765, SPN033038_RS00230, SPN033038_RS00390, SPN033038_RS09860

Subsystem: Pyruvate metabolism